One subsystem of bin.1.orig (franciscozorrilla/metaGEM), a genome-scale metabolic model of an organism or community that the file does not name: 34 reactions and 5 genes.
The model file names no subsystems; reactions are grouped by the subsystem or pathway that their identifiers have in BiGG, VMH, KEGG or MetaCyc, so a group may be only a fragment of its pathway.

reaction | equation | compartment | EC | gene rule | PMID
Acetyl-CoA acyltransferase (hexadecanoyl-CoA), (r) | 3-Oxooctadecanoyl-CoA + CoA <-> Acetyl-CoA + Palmitoyl-CoA (n-C16:0CoA) | cytosol | - | - | -
Acetyl-CoA C-acyltransferase (butanoyl-CoA) (r) | Acetyl-CoA + Butanoyl-CoA <-> 3-Oxohexanoyl-CoA + CoA | cytosol | 2.3.1.9 | - | -
3-hydroxyacyl-CoA dehydrogenase (3-oxohexanoyl-CoA) | 3-Oxohexanoyl-CoA + H+ + NADH <-> (S)-3-Hydroxyhexanoyl-CoA + NAD+ | cytosol | 1.1.1.35 | - | -
3-hydroxyacyl-CoA dehydratase (3-hydroxyhexanoyl-CoA) | (S)-3-Hydroxyhexanoyl-CoA <-> H2O + Trans-Hex-2-enoyl-CoA | cytosol | 4.2.1.74 | NODE_5348_length_1342_cov_1_592852 | -
Acyl-CoA dehydrogenase (hexanoyl-CoA) | FAD + Hexanoyl-CoA (n-C6:0CoA) <-> FADH2 + Trans-Hex-2-enoyl-CoA | cytosol | 1.3.99.3 | NODE_3106_length_1802_cov_2_404694 | -
Acetyl-CoA C-acyltransferase (hexanoyl-CoA) (r) | Acetyl-CoA + Hexanoyl-CoA (n-C6:0CoA) <-> 3-Oxooctanoyl-CoA + CoA | cytosol | 2.3.1.9 | - | -
3-hydroxyacyl-CoA dehydrogenase (3-oxooctanoyl-CoA) | 3-Oxooctanoyl-CoA + H+ + NADH <-> (S)-3-Hydroxyoctanoyl-CoA + NAD+ | cytosol | 1.1.1.35 | - | -
3-hydroxyacyl-CoA dehydratase (3-hydroxyoctanoyl-CoA) | (S)-3-Hydroxyoctanoyl-CoA <-> H2O + Trans-Oct-2-enoyl-CoA | cytosol | 4.2.1.74 | NODE_5348_length_1342_cov_1_592852 | -
Acyl-CoA dehydrogenase (octanoyl-CoA) | FAD + Octanoyl-CoA (n-C8:0CoA) <-> FADH2 + Trans-Oct-2-enoyl-CoA | cytosol | 1.3.99.3 | NODE_3106_length_1802_cov_2_404694 | -
Acetyl-CoA C-acyltransferase (octanoyl-CoA) (r) | Acetyl-CoA + Octanoyl-CoA (n-C8:0CoA) <-> 3-Oxodecanoyl-CoA + CoA | cytosol | 2.3.1.9 | - | -
3-hydroxyacyl-CoA dehydrogenase (3-oxodecanoyl-CoA) | 3-Oxodecanoyl-CoA + H+ + NADH <-> (S)-3-Hydroxydecanoyl-CoA + NAD+ | cytosol | 1.1.1.35 | - | -
3-hydroxyacyl-CoA dehydratase (3-hydroxydecanoyl-CoA) | (S)-3-Hydroxydecanoyl-CoA <-> Trans-Dec-2-enoyl-CoA + H2O | cytosol | 4.2.1.74 | NODE_5348_length_1342_cov_1_592852 | -
Acyl-CoA dehydrogenase (decanoyl-CoA) | Decanoyl-CoA (n-C10:0CoA) + FAD <-> Trans-Dec-2-enoyl-CoA + FADH2 | cytosol | 1.3.99.3 | NODE_3106_length_1802_cov_2_404694 | -
Acetyl-CoA C-acyltransferase (tetradecanoyl-CoA) (r) | Acetyl-CoA + Tetradecanoyl-CoA (n-C14:0CoA) <-> 3-Oxohexadecanoyl-CoA + CoA | cytosol | 2.3.1.9 | - | -
3-hydroxyacyl-CoA dehydrogenase (3-oxohexadecanoyl-CoA) | 3-Oxohexadecanoyl-CoA + H+ + NADH <-> (S)-3-Hydroxyhexadecanoyl-CoA + NAD+ | cytosol | 1.1.1.35 | - | -
3-hydroxyacyl-CoA dehydratase (3-hydroxyhexadecanoyl-CoA) | (S)-3-Hydroxyhexadecanoyl-CoA <-> H2O + Trans-Hexadec-2-enoyl-CoA | cytosol | 4.2.1.74 | NODE_5348_length_1342_cov_1_592852 | -
Acyl-CoA dehydrogenase (hexadecanoyl-CoA) | FAD + Palmitoyl-CoA (n-C16:0CoA) <-> FADH2 + Trans-Hexadec-2-enoyl-CoA | cytosol | 1.3.99.3 | NODE_3106_length_1802_cov_2_404694 | -
3-cis-2-trans-enoyl-CoA isomerase | Hexadecenoyl-CoA (n-C16:1CoA) <-> Trans-Hexadec-2-enoyl-CoA | cytosol | 5.3.3.8 | NODE_5348_length_1342_cov_1_592852 | -
Acetyl-CoA carboxylase | Acetyl-CoA + ATP + Bicarbonate -> ADP + H+ + Malonyl-CoA + Phosphate | cytosol | 6.4.1.2 | NODE_471_length_6305_cov_3_349760 or NODE_6988_length_1162_cov_2_973803 or NODE_8960_length_1021_cov_1_902692 | -
Malonyl-CoA-ACP transacylase | Acyl carrier protein + Malonyl-CoA <-> CoA + Malonyl-[acyl-carrier protein] | cytosol | 2.3.1.86 | - | -
Acyl-CoA dehydrogenase (butanoyl-CoA) | Butanoyl-CoA + FAD <-> Crotonoyl-CoA + FADH2 | cytosol | 1.3.99.3 | NODE_3106_length_1802_cov_2_404694 | -
3-hydroxyacyl-CoA dehydratase (3-hydroxybutanoyl-CoA) | (S)-3-Hydroxybutanoyl-CoA <-> Crotonoyl-CoA + H2O | cytosol | 4.2.1.55 | NODE_5348_length_1342_cov_1_592852 | -
Acyl-CoA dehydrogenase (dodecanoyl-CoA) | Dodecanoyl-CoA (n-C12:0CoA) + FAD -> Trans-Dodec-2-enoyl-CoA + FADH2 | cytosol | 1.3.99.3 | NODE_3106_length_1802_cov_2_404694 | -
3-hydroxyacyl-CoA dehydratase (3-hydroxydodecanoyl-CoA) | (S)-3-Hydroxydodecanoyl-CoA <-> Trans-Dodec-2-enoyl-CoA + H2O | cytosol | 4.2.1.74 | NODE_5348_length_1342_cov_1_592852 | -
Acyl-CoA dehydrogenase (tetradecanoyl-CoA) | FAD + Tetradecanoyl-CoA (n-C14:0CoA) <-> FADH2 + Trans-Tetradec-2-enoyl-CoA | cytosol | 1.3.99.3 | NODE_3106_length_1802_cov_2_404694 | -
3-cis-2-trans-enoyl-CoA isomerase | Tetradecenoyl-CoA (n-C14:1CoA) <-> Trans-Tetradec-2-enoyl-CoA | cytosol | 5.3.3.8 | NODE_5348_length_1342_cov_1_592852 | -
3-hydroxyacyl-CoA dehydratase (3-hydroxytetradecanoyl-CoA) | (S)-3-Hydroxytetradecanoyl-CoA <-> H2O + Trans-Tetradec-2-enoyl-CoA | cytosol | 4.2.1.74 | NODE_5348_length_1342_cov_1_592852 | -
Acyl-CoA dehydrogenase (octadecanoyl-CoA) | FAD + Stearoyl-CoA (n-C18:0CoA) <-> FADH2 + Trans-Octadec-2-enoyl-CoA | cytosol | - | NODE_3106_length_1802_cov_2_404694 | -
3-cis-2-trans-enoyl-CoA isomerase | Octadecenoyl-CoA (n-C18:1CoA) <-> Trans-Octadec-2-enoyl-CoA | cytosol | 5.3.3.8 | NODE_5348_length_1342_cov_1_592852 | -
3-hydroxyacyl-CoA dehydratase (3-hydroxyoctadecanoyl-CoA) | (S)-3-Hydroxyoctadecanoyl-CoA <-> H2O + Trans-Octadec-2-enoyl-CoA | cytosol | 4.2.1.134 | NODE_5348_length_1342_cov_1_592852 | -
3-hydroxyacyl-CoA dehydrogenase (acetoacetyl-CoA) | Acetoacetyl-CoA + H+ + NADH <-> (S)-3-Hydroxybutanoyl-CoA + NAD+ | cytosol | 1.1.1.35 | - | -
3-hydroxyacyl-CoA dehydrogenase (3-oxododecanoyl-CoA) | 3-Oxododecanoyl-CoA + H+ + NADH <-> (S)-3-Hydroxydodecanoyl-CoA + NAD+ | cytosol | 1.1.1.35 | - | -
3-hydroxyacyl-CoA dehydrogenase (3-oxotetradecanoyl-CoA) | 3-Oxotetradecanoyl-CoA + H+ + NADH <-> (S)-3-Hydroxytetradecanoyl-CoA + NAD+ | cytosol | 1.1.1.35 | - | -
3-hydroxyacyl-CoA dehydrogenase (3-oxooctadecanoyl-CoA), peroxisomal | 3-Oxooctadecanoyl-CoA + H+ + NADH <-> (S)-3-Hydroxyoctadecanoyl-CoA + NAD+ | cytosol | 1.1.1.35 | - | -

Subsystem: Membrane Lipid Metabolism